Glycine, serine and threonine metabolism in an organism or community that the file does not name
Subsystem of FNED7-bin-1 (celawson87/reverseEcology), a genome-scale metabolic model of an organism or community that the file does not name. It holds 16 reactions and 21 genes.
The model file names no subsystems; reactions are grouped by the subsystem or pathway that their identifiers have in BiGG, VMH, KEGG or MetaCyc, so a group may be only a fragment of its pathway.

1. ATP:L-aspartate 4-phosphotransferase (rxn00337_c), EC 2.7.2.4
   ATP + L-Aspartate <=> ADP + 4-Phospho-L-aspartate  (cytosol)
   Genes: (FNED7-bin-1_CDS_2424 or FNED7-bin-1_CDS_2412) or FNED7-bin-1_CDS_2585

2. L-Aspartate-4-semialdehyde:NADP+ oxidoreductase (phosphorylating) (rxn01643_c), EC 1.2.1.11
   NADPH + H+ + 4-Phospho-L-aspartate => NADP + Phosphate + L-Aspartate4-semialdehyde  (cytosol)
   Genes: (FNED7-bin-1_CDS_2425 or FNED7-bin-1_CDS_2413) or (FNED7-bin-1_CDS_2413 or FNED7-bin-1_CDS_2425)

3. L-Homoserine:NAD+ oxidoreductase (rxn01301_c), EC 1.1.1.3
   NAD + L-Homoserine <=> NADH + H+ + L-Aspartate4-semialdehyde  (cytosol)
   Genes: FNED7-bin-1_CDS_2290 or FNED7-bin-1_CDS_2290

4. L-Homoserine:NADP+ oxidoreductase (rxn01302_c), EC 1.1.1.3
   NADP + L-Homoserine <=> NADPH + H+ + L-Aspartate4-semialdehyde  (cytosol)
   Genes: FNED7-bin-1_CDS_2290 or FNED7-bin-1_CDS_2290

5. ATP:L-homoserine O-phosphotransferase (rxn01300_c), EC 2.7.1.39
   ATP + L-Homoserine <=> ADP + H+ + O-Phospho-L-homoserine  (cytosol)
   Genes: FNED7-bin-1_CDS_2292

6. O phospho L homoserine phosphate lyase adding waterL threonine forming (rxn01069_c), EC 4.2.3.1, 4.2.99.2
   H2O + O-Phospho-L-homoserine => Phosphate + L-Threonine  (cytosol)
   Genes: FNED7-bin-1_CDS_2291

7. L threonine acetaldehyde lyase glycine forming (rxn00541_c), EC 4.1.2.5
   L-Threonine <=> Glycine + Acetaldehyde  (cytosol)
   Genes: FNED7-bin-1_CDS_2704

8. 5,10-Methylenetetrahydrofolate:glycine hydroxymethyltransferase (rxn00692_c), EC 2.1.2.1
   H2O + Glycine + 5-10-Methylenetetrahydrofolate <=> L-Serine + Tetrahydrofolate  (cytosol)
   Genes: FNED7-bin-1_CDS_2064

9. L serine hydro lyase adding 1 C indol 3 ylglycerol 3 phosphate L tryptophan and glyceraldehyde 3 phosphate forming (rxn01964_c), EC 4.2.1.20
   L-Serine + Indoleglycerol phosphate => H2O + L-Tryptophan + Glyceraldehyde3-phosphate  (cytosol)
   Genes: FNED7-bin-1_CDS_2638 and FNED7-bin-1_CDS_2637

10. S aminomethyldihydrolipoylprotein 6S tetrahydrofolate aminomethyltransferase ammonia forming (rxn06600_c), EC 2.1.2.10
   Tetrahydrofolate + S-Aminomethyldihydrolipoylprotein => NH3 + 5-10-Methylenetetrahydrofolate + Dihydrolipolprotein  (cytosol)
   Genes: (FNED7-bin-1_CDS_2906 and FNED7-bin-1_CDS_2790) or FNED7-bin-1_CDS_1653

11. dihydrolipoylprotein:NAD+ oxidoreductase (rxn06493_c), EC 1.8.1.4
   NAD + Dihydrolipolprotein <=> NADH + H+ + Lipoylprotein  (cytosol)
   Genes: (FNED7-bin-1_CDS_2795 and FNED7-bin-1_CDS_2790) or FNED7-bin-1_CDS_2790

12. glycine lipoylprotein oxidoreductase decarboxylating and acceptor aminomethylating (rxn06377_c), EC 1.4.4.2
   Glycine + H+ + Lipoylprotein => CO2 + S-Aminomethyldihydrolipoylprotein  (cytosol)
   Genes: FNED7-bin-1_CDS_2795

13. L-Arginine:glycine amidinotransferase (rxn00404_c), EC 2.1.4.1
   Glycine + L-Arginine <=> Ornithine + Glycocyamine  (cytosol)
   Genes: FNED7-bin-1_CDS_2607

14. O phospho L serine phosphohydrolase (rxn00420_c), EC 3.1.3.3
   H2O + phosphoserine => Phosphate + L-Serine  (cytosol)
   Genes: FNED7-bin-1_CDS_2819 or FNED7-bin-1_CDS_1819

15. 3-Phospho-D-glycerate:NAD+ 2-oxidoreductase (rxn01101_c), EC 1.1.1.95
   NAD + 3-Phosphoglycerate <=> NADH + H+ + 3-Phosphonooxypyruvate  (cytosol)
   Genes: FNED7-bin-1_CDS_2125

16. 3-Phosphoserine:2-oxoglutarate aminotransferase (rxn02914_c), EC 2.6.1.52
   2-Oxoglutarate + phosphoserine <=> L-Glutamate + 3-Phosphonooxypyruvate  (cytosol)
   Genes: FNED7-bin-1_CDS_2561

Genes: FNED7-bin-1_CDS_2795, FNED7-bin-1_CDS_2790, FNED7-bin-1_CDS_2424, FNED7-bin-1_CDS_2412, FNED7-bin-1_CDS_2585, FNED7-bin-1_CDS_2064, FNED7-bin-1_CDS_2290, FNED7-bin-1_CDS_2425, FNED7-bin-1_CDS_2413, FNED7-bin-1_CDS_2292, FNED7-bin-1_CDS_2607, FNED7-bin-1_CDS_2819, FNED7-bin-1_CDS_1819, FNED7-bin-1_CDS_2291, FNED7-bin-1_CDS_2125, FNED7-bin-1_CDS_2906, FNED7-bin-1_CDS_1653, FNED7-bin-1_CDS_2704, FNED7-bin-1_CDS_2638, FNED7-bin-1_CDS_2637, FNED7-bin-1_CDS_2561